Nucleotide salvage pathway in Escherichia coli KTE112
Subsystem of AGORA2 Escherichia coli KTE112, a genome-scale metabolic model of Escherichia coli KTE112, version 2.01. It holds 4 reactions and 6 genes.

- Adenine + 5-Phospho-alpha-D-ribose 1-diphosphate -> AMP + Diphosphate in the cytosol. Adenine Phosphoribosyltransferase (EC 2.4.2.7, 2.4.2.8), encoded by WP_000127356.1 or WIC_RS22140.
- Guanine + 5-Phospho-alpha-D-ribose 1-diphosphate -> GMP + Diphosphate in the cytosol. Guanine Phosphoribosyltransferase (EC 2.4.2.22, 2.4.2.7, 2.4.2.8), encoded by WIC_RS23885 or WIC_RS23305.
- Hypoxanthine + 5-Phospho-alpha-D-ribose 1-diphosphate -> IMP + Diphosphate in the cytosol. Hypoxanthine Phosphoribosyltransferase (Hypoxanthine) (EC 2.4.2.8), encoded by WIC_RS23885.
- 5-Phospho-alpha-D-ribose 1-diphosphate + uracil -> Diphosphate + UMP in the cytosol. uracil phosphoribosyltransferase (EC 2.4.2.9), encoded by (WIC_RS10925 or WP_001295473.1) and unknown gene.